One subsystem of Path2Models BMID000000140366, a genome-scale metabolic model of Shewanella amazonensis (strain ATCC BAA-1098 / SB2B): 17 reactions and 18 genes.
The model assigns no subsystems; reactions are grouped by the KEGG pathway of their KEGG reaction, so a group may be only a fragment of its pathway. Arrows are two-way because the pipeline did not curate directions.

1. (S)-3-Hydroxybutanoyl-CoA hydro-lyase, EC 4.2.1.-, 4.2.1.116, 4.2.1.17, 4.2.1.55
   H2O + crotonoyl-CoA(4-) <-> (S)-3-hydroxybutanoyl-CoA(4-)  (intracellular)
   Genes: Sama_0032 or Sama_2167 or MetaCyc_GH0T_1408_MONOMER or MetaCyc_GH0T_1427_MONOMER or MetaCyc_GH0T_3172_MONOMER
   KEGG R03026

2. (S)-3-Hydroxybutanoyl-CoA:NAD+ oxidoreductase, EC 1.1.1.157, 1.1.1.211, 1.1.1.35
   H(+) + NADH(2-) + acetoacetyl-CoA(4-) <-> (S)-3-hydroxybutanoyl-CoA(4-) + NAD(+)  (intracellular)
   Genes: Sama_0032 or Sama_2167
   KEGG R01975

3. 2-oxoadipate dehydrogenase complex, EC 1.2.1.52, 1.2.4.2, 1.8.1.4, 2.3.1.61
   CoA + 2-oxoadipate(2-) + NAD(+) <-> NADH(2-) + CO(2) + glutaryl-CoA(5-)  (intracellular)
   Genes: Sama_1427
   KEGG R01933

4. Glutaryl-CoA:(acceptor) 2,3-oxidoreductase (decarboxylating), EC 1.3.8.6, 1.3.99.7
   CO(2) + crotonoyl-CoA(4-) + a reduced electron-transfer flavoprotein <-> Electron-transferring flavoprotein + glutaryl-CoA(5-)  (intracellular)
   Genes: Sama_2796
   KEGG R02488

5. L-tryptophan:oxygen 2-oxidoreductase (decarboxylating), EC 1.13.12.3
   dioxygen + L-tryptophan zwitterion <-> CO(2) + H2O + indole-3-acetamide  (intracellular)
   KEGG R00679

6. Indole-3-acetamide amidohydrolase, EC 3.5.1.4
   H2O + indole-3-acetamide <-> NH4(+) + indole-3-acetate  (intracellular)
   Genes: Sama_2522 or MetaCyc_GH0T_2621_MONOMER
   KEGG R03096

7. Indole-3-acetaldehyde:NAD+ oxidoreductase, EC 1.2.1.3
   H2O + indole-3-acetaldehyde + NAD(+) <-> 2 H(+) + NADH(2-) + indole-3-acetate  (intracellular)
   Genes: Sama_3435 or MetaCyc_GH0T_2763_MONOMER or MetaCyc_GH0T_3560_MONOMER
   KEGG R02678

8. 5-Hydroxyindoleacetaldehyde:NAD+ oxidoreductase, EC 1.2.1.3
   2 H(+) + NADH(2-) + (5-hydroxyindol-3-yl)acetate <-> (5-hydroxyindol-3-yl)acetaldehyde + H2O + NAD(+)  (intracellular)
   Genes: Sama_3435 or MetaCyc_GH0T_2763_MONOMER or MetaCyc_GH0T_3560_MONOMER
   KEGG R04903

9. 5-hydroxyindoleacetaldehyde:oxygen oxidoreductase, EC 1.2.3.1
   H(+) + (5-hydroxyindol-3-yl)acetate + hydrogen peroxide <-> (5-hydroxyindol-3-yl)acetaldehyde + H2O + dioxygen  (intracellular)
   Genes: Sama_3435
   KEGG R04904

10. R02670, EC 1.11.1.21, 1.11.1.6
   2 H(+) + 2 hydrogen peroxide + 2 superoxide + Cinnavalininate <-> 2 3-hydroxyanthranilate + 4 dioxygen  (intracellular)
   Genes: Sama_0750 or Sama_2941 or Sama_0745 or Sama_3270
   KEGG R02670

11. 3-Hydroxyanthranilate:oxygen 3,4-oxidoreductase (decyclizing), EC 1.13.11.6
   H(+) + cis,cis-2-amino-3-(3-oxoprop-1-enyl)but-2-enedioate <-> 3-hydroxyanthranilate + dioxygen  (intracellular)
   KEGG R02665

12. 3-Hydroxy-L-kynurenine hydrolase, EC 3.7.1.3
   H2O + 3-hydroxy-L-kynurenine zwitterion <-> H(+) + L-alanine zwitterion + 3-hydroxyanthranilate  (intracellular)
   Genes: MetaCyc_GH0T_3542_MONOMER
   KEGG R02668

13. L-Kynurenine hydrolase, EC 3.7.1.3
   H2O + L-kynurenine zwitterion <-> H(+) + anthranilate + L-alanine zwitterion  (intracellular)
   Genes: MetaCyc_GH0T_3542_MONOMER
   KEGG R00987

14. L-Kynurenine,NADPH:oxygen oxidoreductase (3-hydroxylating), EC 1.14.13.9
   H2O + NADP(+) + 3-hydroxy-L-kynurenine zwitterion <-> H(+) + L-kynurenine zwitterion + dioxygen + NADPH  (intracellular)
   KEGG R01960

15. Indole-3-acetamide hydro-lyase, EC 4.2.1.84
   indole-3-acetamide <-> indole-3-acetonitrile + H2O  (intracellular)
   KEGG R04020

16. Acetyl-CoA:acetyl-CoA C-acetyltransferase, EC 2.3.1.16, 2.3.1.9
   CoA + acetoacetyl-CoA(4-) <-> 2 acetyl-CoA(4-)  (intracellular)
   Genes: Sama_1375
   KEGG R00238

17. R04293
   H2O + quinolinate(2-) <-> cis,cis-2-amino-3-(3-oxoprop-1-enyl)but-2-enedioate  (intracellular)
   KEGG R04293

Subsystem: Tryptophan metabolism